SRR9205982.asm1 (Gibbons-Lab/2021_microbiome_course_data): Cofactor and Prosthetic Group Biosynthesis
Organism: an organism or community that the file does not name
90 reactions and 77 genes.
The model file names no subsystems; reactions are grouped by the subsystem or pathway that their identifiers have in BiGG, VMH, KEGG or MetaCyc, so a group may be only a fragment of its pathway.

1. 4-aminobenzoate synthase (ADCL), EC 4.1.3.38
   4-amino-4-deoxychorismate => 4-Aminobenzoate + H+ + Pyruvate  (cytosol)
   Genes: k141_101_283 or k141_51_161

2. Dihydropteroate synthase (DHPS2), EC 2.5.1.15
   4-Aminobenzoate + 6-hydroxymethyl-dihydropterin pyrophosphate => Dihydropteroate + Diphosphate  (cytosol)
   Genes: k141_68_204

3. Dihydrofolate synthase (DHFS), EC 6.3.2.12, 6.3.2.17
   ATP + Dihydropteroate + L-Glutamate => ADP + 7,8-Dihydrofolate + H+ + Phosphate  (cytosol)
   Genes: k141_69_47

4. Dihydrofolate reductase (DHFR), EC 1.5.1.3
   7,8-Dihydrofolate + H+ + NADPH <=> NADP+ + 5,6,7,8-Tetrahydrofolate  (cytosol)
   Genes: k141_56_57 or k141_5_121 or k141_5_122 or k141_68_204

5. 1-deoxy-D-xylulose 5-phosphate synthase (DXPS), EC 2.2.1.7
   Glyceraldehyde 3-phosphate + H+ + Pyruvate => CO2 + 1-deoxy-D-xylulose 5-phosphate  (cytosol)
   Genes: k141_69_159

6. 1-deoxy-D-xylulose reductoisomerase (DXPRIi), EC 1.1.1.267
   1-deoxy-D-xylulose 5-phosphate + H+ + NADPH => 2-C-methyl-D-erythritol 4-phosphate + NADP+  (cytosol)
   Genes: k141_68_190

7. 2-C-methyl-D-erythritol 4-phosphate cytidylyltransferase (MEPCT), EC 2.7.7.60
   2-C-methyl-D-erythritol 4-phosphate + CTP + H+ => 4-(cytidine 5'-diphospho)-2-C-methyl-D-erythritol + Diphosphate  (cytosol)
   Genes: k141_45_20

8. 4-(cytidine 5'-diphospho)-2-C-methyl-D-erythritol kinase (CDPMEK), EC 2.7.1.148
   4-(cytidine 5'-diphospho)-2-C-methyl-D-erythritol + ATP => 2-phospho-4-(cytidine 5'-diphospho)-2-C-methyl-D-erythritol + ADP + H+  (cytosol)
   Genes: k141_45_37

9. 2-C-methyl-D-erythritol 2,4-cyclodiphosphate synthase (MECDPS), EC 4.6.1.12
   2-phospho-4-(cytidine 5'-diphospho)-2-C-methyl-D-erythritol => 2-C-methyl-D-erythritol 2,4-cyclodiphosphate + CMP  (cytosol)
   Genes: k141_101_234

10. 2C-methyl-D-erythritol 2,4 cyclodiphosphate dehydratase (MECDPDH2)
   2-C-methyl-D-erythritol 2,4-cyclodiphosphate + NADH => 1-hydroxy-2-methyl-2-(E)-butenyl 4-diphosphate + H2O + NAD+  (cytosol)
   Genes: k141_69_126

11. 1-hydroxy-2-methyl-2-(E)-butenyl 4-diphosphate reductase (dmpp) (DMPPS), EC 1.17.1.2
   1-hydroxy-2-methyl-2-(E)-butenyl 4-diphosphate + H+ + NADH => Dimethylallyl diphosphate + H2O + NAD+  (cytosol)
   Genes: k141_60_362 or k141_69_42

12. Dimethylallyltranstransferase (DMATT), EC 2.5.1.1
   Dimethylallyl diphosphate + Isopentenyl diphosphate => Geranyl diphosphate + Diphosphate  (cytosol)
   Genes: k141_69_117 or k141_79_60

13. Geranyltranstransferase (GRTT), EC 2.5.1.10
   Geranyl diphosphate + Isopentenyl diphosphate => Farnesyl diphosphate + Diphosphate  (cytosol)
   Genes: k141_69_117 or k141_79_60 or k141_90_16

14. Octaprenyl pyrophosphate synthase (OCTDPS), EC 2.5.1.90
   Farnesyl diphosphate + 5 Isopentenyl diphosphate => All-trans-Octaprenyl diphosphate + 5 Diphosphate  (cytosol)
   Genes: k141_79_60

15. 1,4-dihydroxy-2-naphthoate octaprenyltransferase (DHNAOT4), EC 2.5.1.74
   1,4-Dihydroxy-2-naphthoate + H+ + All-trans-Octaprenyl diphosphate => 2-Demethylmenaquinol 8 + CO2 + Diphosphate  (cytosol)
   Genes: k141_101_71 and k141_79_70

16. S-adenosylmethione:2-demthylmenaquinole methyltransferase (menaquinone 8) (AMMQLT8), EC 2.1.1.163
   2-Demethylmenaquinol 8 + S-Adenosyl-L-methionine => S-Adenosyl-L-homocysteine + H+ + Menaquinol 8  (cytosol)
   Genes: k141_79_167

17. Hydroxybenzoate octaprenyltransferase (HBZOPT), EC 2.5.1.39
   4-Hydroxybenzoate + All-trans-Octaprenyl diphosphate => 3-Octaprenyl-4-hydroxybenzoate + Diphosphate  (cytosol)
   Genes: k141_101_71

18. Octaprenyl-hydroxybenzoate decarboxylase (OPHBDC), EC 4.1.1.98
   3-Octaprenyl-4-hydroxybenzoate + H+ => 2-Octaprenylphenol + CO2  (cytosol)
   Genes: k141_40_60 or k141_79_70

19. 2-Octaprenylphenol hydroxylase (OPHHX)
   2-Octaprenylphenol + 0.5 O2 => 2-Octaprenyl-6-hydroxyphenol  (cytosol)

20. Undecaprenyl diphosphate synthase (UDCPDPS), EC 2.5.1.31
   Farnesyl diphosphate + 8 Isopentenyl diphosphate + H+ => 8 Diphosphate + Undecaprenyl diphosphate  (cytosol)
   Genes: k141_90_16 or (k141_79_60 and k141_90_16)

21. 1-hydroxy-2-methyl-2-(E)-butenyl 4-diphosphate reductase (ipdp) (IPDPS), EC 1.17.1.2
   1-hydroxy-2-methyl-2-(E)-butenyl 4-diphosphate + H+ + NADH => H2O + Isopentenyl diphosphate + NAD+  (cytosol)
   Genes: k141_60_362 or k141_69_42

22. Pyridoxine 5'-phosphate synthase (PDX5PS)
   1-deoxy-D-xylulose 5-phosphate + NAD+ + O-Phospho-4-hydroxy-L-threonine => CO2 + 2 H2O + H+ + NADH + Pyridoxine 5'-phosphate + Phosphate  (cytosol)
   Genes: k141_60_375 or k141_90_14

23. Pyridoxine 5'-phosphate oxidase (anaerboic (PDX5PO2)
   NAD+ + Pyridoxine 5'-phosphate => H+ + NADH + Pyridoxal 5'-phosphate  (cytosol)

24. D-alanine transaminase (ALATA_D2)
   D-Alanine + Pyridoxal 5'-phosphate => Pyridoxamine 5'-phosphate + Pyruvate  (cytosol)
   Genes: k141_56_58

25. Alanine transaminase (ALATA_L2)
   L-Alanine + Pyridoxal 5'-phosphate => Pyridoxamine 5'-phosphate + Pyruvate  (cytosol)
   Genes: k141_56_58

26. Pyridoxal 5-phosphate synthase (PYDXS), EC 4.3.3.6
   Glyceraldehyde 3-phosphate + L-Glutamine + D-Ribulose 5-phosphate <=> L-Glutamate + 3 H2O + H+ + Phosphate + Pyridoxal 5'-phosphate  (cytosol)

27. Glutamyl-tRNA synthetase (GLUTRS), EC 6.1.1.17, 6.1.1.24
   ATP + L-Glutamate + TRNA (Glu) => AMP + L-Glutamyl-tRNA(Glu) + Diphosphate  (cytosol)
   Genes: k141_39_34 or k141_39_50

28. Glutamyl-tRNA reductase (GLUTRR), EC 1.2.1.70
   L-Glutamyl-tRNA(Glu) + H+ + NADPH => L-Glutamate 1-semialdehyde + NADP+ + TRNA (Glu)  (cytosol)

29. GSEALD
   L-Glutamate 1-semialdehyde + H2O + NADP+ => L-Glutamate + 2 H+ + NADPH  (cytosol)

30. O-Phospho-4-hydroxy-L-threonine:2-oxoglutarate aminotransferase (OHPBAT), EC 2.6.1.52
   L-Glutamate + 2-Oxo-3-hydroxy-4-phosphobutanoate <=> 2-Oxoglutarate + O-Phospho-4-hydroxy-L-threonine  (cytosol)
   Genes: k141_101_160

31. 2-succinyl-5-enolpyruvyl-6-hydroxy-3-cyclohexene-1-carboxylate synthase (SEPHCHCS), EC 2.2.1.9
   2-Oxoglutarate + H+ + Isochorismate => 2-succinyl-5-enolpyruvyl-6-hydroxy-3-cyclohexene-1-carboxylate + CO2  (cytosol)

32. 2-succinyl-6-hydroxy-2,4-cyclohexadiene 1-carboxylate synthase (SHCHCS3), EC 4.2.99.20
   2-succinyl-5-enolpyruvyl-6-hydroxy-3-cyclohexene-1-carboxylate => 2-Succinyl-6-hydroxy-2,4-cyclohexadiene-1-carboxylate + Pyruvate  (cytosol)
   Genes: k141_90_25

33. O-succinylbenzoate-CoA synthase (SUCBZS), EC 4.2.1.113
   2-Succinyl-6-hydroxy-2,4-cyclohexadiene-1-carboxylate => H2O + O-Succinylbenzoate  (cytosol)

34. O-succinylbenzoate-CoA ligase (SUCBZL), EC 6.2.1.26
   ATP + CoA + O-Succinylbenzoate => AMP + Diphosphate + O-Succinylbenzoyl-CoA  (cytosol)
   Genes: k141_101_73

35. Naphthoate synthase (NPHS), EC 4.1.3.36
   O-Succinylbenzoyl-CoA => CoA + 1,4-Dihydroxy-2-naphthoate  (cytosol)

36. 4-Hydroxy-L-threonine synthase (4HTHRS), EC 4.2.3.1
   H2O + O-Phospho-4-hydroxy-L-threonine => 4-Hydroxy-L-threonine + Phosphate  (cytosol)
   Genes: k141_47_29

37. Thiazole phosphate synthesis (THZPSN)
   ATP + L-Cysteine + 1-deoxy-D-xylulose 5-phosphate + L-Tyrosine => 4-Hydroxy-benzyl alcohol + 4-Methyl-5-(2-phosphoethyl)-thiazole + L-Alanine + AMP + CO2 + H2O + H+ + Diphosphate  (cytosol)

38. Thiamine-phosphate diphosphorylase (TMPPP), EC 2.5.1.3
   2-Methyl-4-amino-5-hydroxymethylpyrimidine diphosphate + 4-Methyl-5-(2-phosphoethyl)-thiazole + H+ => Diphosphate + Thiamin monophosphate  (cytosol)

39. Thiamine-phosphate kinase (TMPK), EC 2.7.4.16
   ATP + Thiamin monophosphate => ADP + Thiamine diphosphate  (cytosol)
   Genes: k141_26_55 or k141_39_7 or k141_60_355

40. Thiamin pyrophosphatase (TDP), EC 3.6.1.-, 3.6.1.15
   H2O + Thiamine diphosphate => H+ + Phosphate + Thiamin monophosphate  (cytosol)
   Genes: k141_51_146

41. Aspartate 1-decarboxylase (ASP1DC), EC 4.1.1.11, 4.1.1.15
   L-Aspartate + H+ => Beta-Alanine + CO2  (cytosol)
   Genes: k141_45_12 or k141_68_114

42. Pantothenate synthase (PANTS), EC 6.3.2.1
   Beta-Alanine + ATP + (R)-Pantoate => AMP + H+ + (R)-Pantothenate + Diphosphate  (cytosol)
   Genes: k141_45_13

43. Pantothenate kinase (PNTK), EC 2.7.1.33
   ATP + (R)-Pantothenate => D-4'-Phosphopantothenate + ADP + H+  (cytosol)
   Genes: k141_40_47

44. Phosphopantothenate-cysteine ligase (PPNCL2), EC 6.3.2.5
   D-4'-Phosphopantothenate + CTP + L-Cysteine => N-((R)-4-Phosphopantothenoyl)-L-cysteine + CMP + H+ + Diphosphate  (cytosol)
   Genes: k141_60_314

45. Phosphopantothenoylcysteine decarboxylase (PPCDC), EC 4.1.1.36
   N-((R)-4-Phosphopantothenoyl)-L-cysteine + H+ => CO2 + Pantetheine 4'-phosphate  (cytosol)
   Genes: k141_60_314

46. Pantetheine-phosphate adenylyltransferase (PTPATi), EC 2.7.7.3
   ATP + H+ + Pantetheine 4'-phosphate => Dephospho-CoA + Diphosphate  (cytosol)
   Genes: k141_60_133

47. Dephospho-CoA kinase (DPCOAK), EC 2.7.1.24
   ATP + Dephospho-CoA => ADP + CoA + H+  (cytosol)
   Genes: k141_68_205

48. L-aspartate oxidase (ASPO3)
   L-Aspartate + Ubiquinone-8 => H+ + Iminoaspartate + Ubiquinol-8  (cytosol)
   Genes: k141_60_332

49. Quinolinate synthase (QULNS), EC 2.5.1.72
   Dihydroxyacetone phosphate + Iminoaspartate => 2 H2O + Phosphate + Quinolinate  (cytosol)
   Genes: k141_51_158

50. Nicotinate-nucleotide diphosphorylase (carboxylating) (NNDPR), EC 2.4.2.19
   2 H+ + 5-Phospho-alpha-D-ribose 1-diphosphate + Quinolinate => CO2 + Nicotinate D-ribonucleotide + Diphosphate  (cytosol)
   Genes: k141_30_9

51. L-aspartate oxidase (ASPO4)
   L-Aspartate + Menaquinone 8 => H+ + Iminoaspartate + Menaquinol 8  (cytosol)
   Genes: k141_60_332

52. L-aspartate oxidase (ASPO5), EC 1.5.99
   L-Aspartate + Fumarate => H+ + Iminoaspartate + Succinate  (cytosol)
   Genes: k141_60_332

53. L-aspartate oxidase (ASPO6), EC 1.4.3.16
   L-Aspartate + O2 => Hydrogen peroxide + H+ + Iminoaspartate  (cytosol)
   Genes: k141_60_332

54. Chorismate pyruvate lyase (CHRPL), EC 4.1.3.40
   Chorismate => 4-Hydroxybenzoate + Pyruvate  (cytosol)

55. 3,4-Dihydroxy-2-butanone-4-phosphate synthase (DB4PS), EC 4.1.99.12
   D-Ribulose 5-phosphate => 3,4-dihydroxy-2-butanone 4-phosphate + Formate  (cytosol)
   Genes: k141_101_145

56. Riboflavin synthase (RBFSa), EC 2.5.1.78, 2.5.1.9
   4-(1-D-Ribitylamino)-5-aminouracil + 3,4-dihydroxy-2-butanone 4-phosphate => 6,7-Dimethyl-8-(1-D-ribityl)lumazine + 2 H2O + Phosphate  (cytosol)
   Genes: k141_45_52 or k141_60_402 or (k141_45_52 and k141_60_402)

57. Riboflavin synthase (RBFSb), EC 2.5.1.9
   2 6,7-Dimethyl-8-(1-D-ribityl)lumazine => 4-(1-D-Ribitylamino)-5-aminouracil + Riboflavin C17H20N4O6  (cytosol)
   Genes: k141_45_52 or k141_60_402 or (k141_45_52 and k141_60_402)

58. Riboflavin kinase (RBFK), EC 2.7.1.26
   ATP + Riboflavin C17H20N4O6 => ADP + FMN C17H19N4O9P + H+  (cytosol)
   Genes: k141_101_28 or k141_45_9

59. FMN adenylyltransferase (FMNAT), EC 2.7.7.2
   ATP + FMN C17H19N4O9P + H+ => FAD + Diphosphate  (cytosol)
   Genes: k141_101_28 or k141_45_9

60. FMN reductase (FMNRx), EC 1.5.1.-, 1.5.1.36, 1.5.1.39, 1.5.1.41, 1.5.1.42
   FMN C17H19N4O9P + H+ + NADH => Reduced FMN + NAD+  (cytosol)
   Genes: k141_79_172

61. FMN reductase (FMNRx2), EC 1.5.1.-, 1.5.1.38, 1.5.1.39
   FMN C17H19N4O9P + H+ + NADPH => Reduced FMN + NADP+  (cytosol)
   Genes: k141_101_112 or k141_79_172

62. Erythrose 4-phosphate dehydrogenase (E4PD), EC 1.2.1.72
   D-Erythrose 4-phosphate + H2O + NAD+ <=> 4-Phospho-D-erythronate + 2 H+ + NADH  (cytosol)
   Genes: k141_60_213

63. Erythronate 4-phosphate (4per) dehydrogenase (PERD), EC 1.1.1.290
   4-Phospho-D-erythronate + NAD+ <=> H+ + NADH + 2-Oxo-3-hydroxy-4-phosphobutanoate  (cytosol)
   Genes: k141_101_117 or k141_5_170

64. GDP diphosphokinase (GDPDPK), EC 2.7.6.5
   ATP + GDP => AMP + H+ + Guanosine 3',5'-bis(diphosphate)  (cytosol)
   Genes: k141_101_196 or k141_79_114

65. Guanosine-3',5'-bis(diphosphate) 3'-diphosphatase (PPGPPDP), EC 3.1.7.2
   H2O + Guanosine 3',5'-bis(diphosphate) => GDP + Diphosphate  (cytosol)
   Genes: k141_101_196 or k141_101_63

66. Glutathione oxidoreductase (GTHOr), EC 1.8.1.7
   Oxidized glutathione + H+ + NADPH <=> 2 Reduced glutathione + NADP+  (cytosol)
   Genes: k141_40_37

67. Glutathione hydralase (periplasmic) (GTHRDHpp), EC 3.4.19.13
   Reduced glutathione + H2O => Cys Gly + L-Glutamate  (periplasm)

68. GTP cyclohydrolase I (GTPCI), EC 3.5.4.16
   GTP + H2O => 2-Amino-4-hydroxy-6-(erythro-1,2,3-trihydroxypropyl)dihydropteridine triphosphate + Formate + H+  (cytosol)
   Genes: k141_51_147

69. Dihydroneopterin triphosphate pyrophosphatase (DNTPPA), EC 3.6.1.67
   2-Amino-4-hydroxy-6-(erythro-1,2,3-trihydroxypropyl)dihydropteridine triphosphate + H2O => Dihydroneopterin monophosphate + H+ + Diphosphate  (cytosol)
   Genes: k141_26_20 or k141_5_202 or k141_69_93

70. Dihydroneopterin monophosphate dephosphorylase (DNMPPA), EC 3.6.1.-
   Dihydroneopterin monophosphate + H2O => Dihydroneopterin + Phosphate  (cytosol)
   Genes: k141_26_20 or k141_39_44 or k141_5_202 or k141_69_93

71. Dihydroneopterin aldolase reversible (DHNPA2r), EC 4.1.2.25
   Dihydroneopterin <=> 6-hydroxymethyl dihydropterin + Glycolaldehyde  (cytosol)
   Genes: k141_73_1

72. 6-hydroxymethyl-dihydropterin pyrophosphokinase (HPPK2), EC 2.7.6.3
   6-hydroxymethyl dihydropterin + ATP => 6-hydroxymethyl-dihydropterin pyrophosphate + AMP + H+  (cytosol)
   Genes: k141_51_219

73. GTP cyclohydrolase II (25drapp) (GTPCII2), EC 3.5.4.25
   GTP + 3 H2O => 2,5-Diamino-6-(ribosylamino)-4-(3H)-pyrimidinone 5'-phosphate + Formate + 2 H+ + Diphosphate  (cytosol)
   Genes: k141_101_145

74. Diaminohydroxyphosphoribosylaminopryrimidine deaminase (25drapp) (DHPPDA2), EC 3.5.4.26
   2,5-Diamino-6-(ribosylamino)-4-(3H)-pyrimidinone 5'-phosphate + H2O + H+ => 5-Amino-6-(5'-phosphoribosylamino)uracil + Ammonium  (cytosol)

75. 5-amino-6-(5-phosphoribosylamino)uracil reductase (APRAUR), EC 1.1.1.193
   5-Amino-6-(5'-phosphoribosylamino)uracil + H+ + NADPH => 5-Amino-6-(5'-phosphoribitylamino)uracil + NADP+  (cytosol)
   Genes: k141_115_7

76. Pyrimidine phosphatase (PMDPHT), EC 3.1.3.-, 3.1.3.104
   5-Amino-6-(5'-phosphoribitylamino)uracil + H2O => 4-(1-D-Ribitylamino)-5-aminouracil + Phosphate  (cytosol)
   Genes: k141_45_52 and k141_60_402

77. GTP diphosphokinase (GTPDPK), EC 2.7.6.5
   ATP + GTP => AMP + Guanosine 3'-diphosphate 5'-triphosphate + H+  (cytosol)
   Genes: k141_101_196 or k141_79_114

78. Guanosine 3'-diphosphate 5'-triphosphate 3'-diphosphatase (GDPTPDP), EC 3.1.7.2
   Guanosine 3'-diphosphate 5'-triphosphate + H2O => GTP + Diphosphate  (cytosol)
   Genes: k141_101_196 or k141_101_63

79. Isochorismate synthase (ICHORS), EC 5.4.4.2
   Chorismate <=> Isochorismate  (cytosol)

80. L threonine kinase (LTHRK), EC 2.7.1.177
   ATP + L-Threonine => ADP + H+ + L-Threonine O-3-phosphate  (cytosol)
   Genes: k141_101_218

81. 3-methyl-2-oxobutanoate hydroxymethyltransferase (MOHMT), EC 2.1.2.11
   3-Methyl-2-oxobutanoate + H2O + 5,10-Methylenetetrahydrofolate => 2-Dehydropantoate + 5,6,7,8-Tetrahydrofolate  (cytosol)
   Genes: k141_39_31

82. 2-dehydropantoate 2-reductase (DPR), EC 1.1.1.169
   2-Dehydropantoate + H+ + NADPH => NADP+ + (R)-Pantoate  (cytosol)
   Genes: k141_47_34

83. NAD diphosphatase (NADDP), EC 3.6.1.22, 3.6.1.9
   H2O + NAD+ => AMP + 2 H+ + NMN  (cytosol)
   Genes: k141_68_160 or k141_74_3

84. Nicotinamide-nucleotide adenylyltransferase (NMNAT), EC 2.7.7.1, 2.7.7.18
   ATP + H+ + NMN => NAD+ + Diphosphate  (cytosol)
   Genes: k141_101_163

85. Nicotinamide-nucleotide amidase (NMNDA), EC 3.5.1.42
   H2O + NMN => Ammonium + Nicotinate D-ribonucleotide  (cytosol)
   Genes: k141_5_172

86. NAD kinase (NADK), EC 2.7.1.23
   ATP + NAD+ => ADP + H+ + NADP+  (cytosol)
   Genes: k141_90_15

87. NAD nucleosidase (NADN), EC 3.2.2.5, 3.2.2.6, 3.5.1.-
   H2O + NAD+ => ADPribose + H+ + Nicotinamide  (cytosol)

88. NAD synthase (nh3) (NADS1), EC 6.3.1.5, 6.3.5.1
   ATP + Deamino-NAD+ + Ammonium => AMP + H+ + NAD+ + Diphosphate  (cytosol)
   Genes: k141_26_44 or k141_40_3

89. 4-amino-2-methyl-5-phosphomethylpyrimidine synthetase (AMPMS2)
   5-amino-1-(5-phospho-D-ribosyl)imidazole + H2O + NAD+ => 4-Amino-2-methyl-5-phosphomethylpyrimidine + 2 Formate + 3 H+ + NADH  (cytosol)

90. Phosphomethylpyrimidine kinase (PMPK), EC 2.7.4.7
   4-Amino-2-methyl-5-phosphomethylpyrimidine + ATP => 2-Methyl-4-amino-5-hydroxymethylpyrimidine diphosphate + ADP  (cytosol)